KBase model GCF_000013885.1: Vitamin B6 metabolism
Organism: Nitrobacter hamburgensis X14
8 reactions and 6 genes.
The model file names no subsystems; reactions are grouped by the subsystem or pathway that their identifiers have in BiGG, VMH, KEGG or MetaCyc, so a group may be only a fragment of its pathway.

- 1-deoxy-D-xylulose5-phosphate + 3-Amino-2-oxopropyl phosphate => 2 H2O + Phosphate + H+ + Pyridoxine phosphate in the cytosol. pyridoxine 5'-phosphate synthase (EC 2.6.99.2), encoded by NHAM_RS11485. KEGG R05838.
- O2 + Pyridoxine phosphate => Pyridoxal phosphate + H2O2 in the cytosol. Pyridoxine 5-phosphate:oxygen oxidoreductase (deaminating) (EC 1.4.3.5), encoded by NHAM_RS03960. KEGG R00278.
- H2O + NAD + D-Erythrose4-phosphate => NADH + 2 H+ + 4-Phosphoerythronate in the cytosol. D-erythrose 4-phosphate:NAD+ oxidoreductase (EC 1.2.1.72), encoded by NHAM_RS18125. KEGG R01825.
- H2O + O2 + Pyridoxamine phosphate => NH3 + Pyridoxal phosphate + H2O2 in the cytosol. Pyridoxamine-5'-phosphate:oxygen oxidoreductase (deaminating) (EC 1.4.3.5), encoded by NHAM_RS03960. KEGG R00277.
- NAD + 4-(Phosphonooxy)-threonine <=> NADH + H+ + 2-Amino-3-oxo-4-phosphonooxybutyrate in the cytosol. NAD-dependent threonine 4-phosphate dehydrogenase (EC 1.1.1.262), encoded by NHAM_RS11945. KEGG R05681.
- H2O + 4-(Phosphonooxy)-threonine => Phosphate + 4-Hydroxy-L-threonine in the cytosol. O-Phospho-4-hydroxy-L-threonine phospho-lyase (adding water) (EC 4.2.3.1), encoded by NHAM_RS01320. KEGG R05086.
- 2-Oxoglutarate + 4-(Phosphonooxy)-threonine <=> L-Glutamate + 2-Oxo-3-hydroxy-4-phosphobutanoate in the cytosol. O-Phospho-4-hydroxy-L-threonine:2-oxoglutarate aminotransferase (EC 2.6.1.52), encoded by NHAM_RS05705. KEGG R05085.
- L-Glutamine + Glyceraldehyde3-phosphate + D-Ribulose5-phosphate => 3 H2O + Phosphate + Pyridoxal phosphate + L-Glutamate + H+ in the cytosol. Pyridoxal 5-phosphate synthase, no gene assigned.

Genes: NHAM_RS11485, NHAM_RS18125, NHAM_RS03960, NHAM_RS11945, NHAM_RS01320, NHAM_RS05705